Mismatch repair - Pseudarthrobacter sp. NIBRBAC000502770
KEGG pathway psnb03430
Organism: Pseudarthrobacter sp. NIBRBAC000502770 (Prokaryotes > Bacteria > Actinomycetota > Pseudarthrobacter)
Projected from a reference pathway through KEGG orthologs, so not all of it need apply to this organism.
Only part of this genome's gene assignments is listed here.
Class: Genetic Information Processing > Replication and repair

DNA mismatch repair (MMR) is a highly conserved biological pathway that plays a key role in maintaining genomic stability. MMR corrects DNA mismatches generated during DNA replication, thereby preventing mutations from becoming permanent in dividing cells. MMR also suppresses homologous recombination and was recently shown to play a role in DNA damage signaling. Defects in MMR are associated with genome-wide instability, predisposition to certain types of cancer including HNPCC, resistance to certain chemotherapeutic agents, and abnormalities in meiosis and sterility in mammalian systems. The Escherichia coli MMR pathway has been extensively studied and is well characterized. In E. coli, the mismatch-activated MutS-MutL-ATP complex licenses MutH to incise the nearest unmethylated GATC sequence. UvrD and an exonuclease generate a gap. This gap is filled by pol III and DNA ligase. The GATC sites are then methylated by Dam. Several human MMR proteins have been identified based on their homology to E. coli MMR proteins. These include human homologs of MutS and MutL. Although E. coli MutS and MutL proteins are homodimers, human MutS and MutL homologs are heterodimers. The role of hemimethylated dGATC sites as a signal for strand discrimination is not conserved from E. coli to human. Human MMR is presumed to be nick-directed in vivo, and is thought to discriminate daughter and template strands using a strand-specific nick.

Genes
* ligA (NIBR502770_03960): DNA ligase (NAD+) [K01972; EC 6.5.1.2]
* dnaE (NIBR502770_05285): DNA polymerase III subunit alpha [K02337; EC 2.7.7.7]
* NIBR502770_01290: DNA polymerase III subunit delta' [K02341; EC 2.7.7.7]
* NIBR502770_20855: DNA polymerase III subunit gamma and tau [K02343; EC 2.7.7.7]
* pcrA (NIBR502770_01780): DNA helicase PcrA [K03657; EC 5.6.2.4]
